# Cardiolipin Biosynthesis CL(18:2(9Z,12Z)/16:0/18:2(9Z,12Z)/18:1(9Z)) (SMP0071166, PW072182)

Organism: Mus musculus
Category: Metabolic

## Steps
1. NADH + Dihydroxyacetone phosphate + Hydrogen Ion => NAD + Glycerol 3-phosphate; catalysed by Glycerol-3-phosphate dehydrogenase [NAD(+)], cytoplasmic (Gpd1)
2. Linoleoyl-CoA + Glycerol 3-phosphate => Coenzyme A + LPA(18:2(9Z,12Z)/0:0); catalysed by Glycerol-3-phosphate acyltransferase 1, mitochondrial (Gpam)
3. Palmityl-CoA + LPA(18:2(9Z,12Z)/0:0) => Coenzyme A + PA(18:2(9Z,12Z)/16:0); catalysed by 1-acyl-sn-glycerol-3-phosphate acyltransferase epsilon (Agpat5)
4. Transport: PA(18:2(9Z,12Z)/16:0) [Mitochondrial Outer Membrane] => PA(18:2(9Z,12Z)/16:0) [Mitochondrial Inner Membrane]
5. Cytidine triphosphate + PA(18:2(9Z,12Z)/16:0) => CDP-DG(18:2(9Z,12Z)/16:0) + Pyrophosphate; catalysed by Phosphatidate cytidylyltransferase 2 (Cds2); EC 2.7.7.41
6. CDP-DG(18:2(9Z,12Z)/16:0) + Glycerol 3-phosphate => Cytidine monophosphate + PGP(18:2(9Z,12Z)/16:0); catalysed by CDP-diacylglycerol--glycerol-3-phosphate 3-phosphatidyltransferase, mitochondrial (Pgs1); EC 2.7.8.5
7. Water + PGP(18:2(9Z,12Z)/16:0) => PG(18:2(9Z,12Z)/16:0) + Phosphate; catalysed by Phosphatidylglycerophosphatase and protein-tyrosine phosphatase 1 (Ptpmt1)
8. CDP-DG(18:2(9Z,12Z)/18:1(9Z)) + PG(18:2(9Z,12Z)/16:0) => Cytidine monophosphate + CL(18:2(9Z,12Z)/16:0/18:2(9Z,12Z)/18:1(9Z)); catalysed by Cardiolipin synthase (CMP-forming) (Crls1)

## Linked pathways
Glycolysis via Dihydroxyacetone phosphate

## Proteins
Glycerol-3-phosphate acyltransferase 1, mitochondrial (Gpam, Q61586); Phosphatidylglycerophosphatase and protein-tyrosine phosphatase 1 (Ptpmt1, Q66GT5); CDP-diacylglycerol--glycerol-3-phosphate 3-phosphatidyltransferase, mitochondrial (Pgs1, Q8BHF7); Phosphatidate cytidylyltransferase 2 (Cds2, Q99L43); 1-acyl-sn-glycerol-3-phosphate acyltransferase epsilon (Agpat5, Q9D1E8); Cardiolipin synthase (CMP-forming) (Crls1, Q80ZM8); Glycerol-3-phosphate dehydrogenase [NAD(+)], cytoplasmic (Gpd1, P13707)

## Metabolites
CDP-DG(18:2(9Z,12Z)/16:0); CDP-DG(18:2(9Z,12Z)/18:1(9Z)); CL(18:2(9Z,12Z)/16:0/18:2(9Z,12Z)/18:1(9Z)); Coenzyme A; Cytidine monophosphate; Cytidine triphosphate; Dihydroxyacetone phosphate; Glycerol 3-phosphate; Hydrogen Ion; LPA(18:2(9Z,12Z)/0:0); Linoleoyl-CoA; NAD; NADH; PA(18:2(9Z,12Z)/16:0); PG(18:2(9Z,12Z)/16:0); PGP(18:2(9Z,12Z)/16:0); Palmityl-CoA; Phosphate; Pyrophosphate; Water

## Summary
Cardiolipin (CL) is an important component of the inner mitochondrial membrane where it constitutes about 20% of the total lipid composition. It is essential for the optimal function of numerous enzymes that are involved in mitochondrial energy metabolism (Wikipedia). Cardiolipin biosynthesis occurs mainly in the mitochondria, but there also exists an alternative synthesis route for CDP-diacylglycerol that takes place in the endoplasmic reticulum. This second route may supplement this pathway. All membrane-localized enzymes are coloured dark green in the image. First, dihydroxyacetone phosphate (or glycerone phosphate) from glycolysis is used by the cytosolic enzyme glycerol-3-phosphate dehydrogenase [NAD(+)] to synthesize sn-glycerol 3-phosphate. Second, the mitochondrial outer membrane enzyme glycerol-3-phosphate acyltransferase esterifies an acyl-group to the sn-1 position of sn-glycerol 3-phosphate to form 1-acyl-sn-glycerol 3-phosphate (lysophosphatidic acid or LPA). Third, the enzyme 1-acyl-sn-glycerol-3-phosphate acyltransferase converts LPA into phosphatidic acid (PA or 1,2-diacyl-sn-glycerol 3-phosphate) by esterifying an acyl-group to the sn-2 position of the glycerol backbone. PA is then transferred to the inner mitochondrial membrane to continue cardiolipin synthesis. Fourth, magnesium-dependent phosphatidate cytidylyltransferase catalyzes the conversion of PA into CDP-diacylglycerol. Fifth, CDP-diacylglycerol--glycerol-3-phosphate 3-phosphatidyltransferase synthesizes phosphatidylglycerophosphate (PGP). Sixth, phosphatidylglycerophosphatase and protein-tyrosine phosphatase dephosphorylates PGP to form phosphatidylglycerol (PG). Last, cardiolipin synthase catalyzes the synthesis of cardiolipin by transferring a phosphatidyl group from a second CDP-diacylglycerol to PG. It requires a divalent metal cation cofactor.